Valine, leucine and isoleucine biosynthesis - Mycobacterium intracellulare subsp. chimaera
KEGG pathway mchi00290
Organism: Mycobacterium intracellulare subsp. chimaera (Prokaryotes > Bacteria > Actinomycetota > Mycobacterium)
Derived from the reference map by orthology, which does not show that the pathway is active here.
Class: Metabolism > Amino acid metabolism

[Valine/isoleucine biosynthesis, pyruvate => valine / 2-oxobutanoate => isoleucine (module M00019, complete in this genome)]
Step 1: Pyruvate => (S)-2-Acetolactate. (S)-2-Acetolactate + CO2 <=> 2 Pyruvate (R00226, EC 2.2.1.6). Catalysed by acetolactate synthase I/II/III large subunit: AN480_19145, AN480_02780, AN480_19400, AN480_26120; acetolactate synthase I/III small subunit: AN480_19395.
Step 2: (S)-2-Acetolactate <=> 3-Hydroxy-3-methyl-2-oxobutanoic acid (R05071, EC 1.1.1.86). Catalysed by ketol-acid reductoisomerase: AN480_19390.
Step 3: 3-Hydroxy-3-methyl-2-oxobutanoic acid <=> (R)-2,3-Dihydroxy-3-methylbutanoate. (R)-2,3-Dihydroxy-3-methylbutanoate + NADP+ <=> 3-Hydroxy-3-methyl-2-oxobutanoic acid + NADPH + H+ (R04440, EC 1.1.1.86). Catalysed by ketol-acid reductoisomerase: AN480_19390.
Alternative to steps 2-3: (S)-2-Acetolactate => (R)-2,3-Dihydroxy-3-methylbutanoate. (R)-2,3-Dihydroxy-3-methylbutanoate + NADP+ <=> (S)-2-Acetolactate + NADPH + H+ (R04439, EC 1.1.1.86). Catalysed by ketol-acid reductoisomerase: AN480_19390.
Step 4: (R)-2,3-Dihydroxy-3-methylbutanoate => 3-Methyl-2-oxobutanoic acid. (R)-2,3-Dihydroxy-3-methylbutanoate <=> 3-Methyl-2-oxobutanoic acid + H2O (R04441, EC 4.2.1.9). Catalysed by dihydroxy-acid dehydratase: AN480_25490.
Step 5: 3-Methyl-2-oxobutanoic acid => L-Valine. L-Valine + 2-Oxoglutarate <=> 3-Methyl-2-oxobutanoic acid + L-Glutamate (R01214, EC 2.6.1.42). Catalysed by branched-chain amino acid aminotransferase: AN480_11530.
Step 6: New starting compound: 2-Oxobutanoate => (S)-2-Aceto-2-hydroxybutanoate. Pyruvate + 2-Oxobutanoate <=> (S)-2-Aceto-2-hydroxybutanoate + CO2 (R08648, EC 2.2.1.6). Catalysed by acetolactate synthase I/II/III large subunit: AN480_19145, AN480_02780, AN480_19400, AN480_26120; acetolactate synthase I/III small subunit: AN480_19395.
Step 7: (S)-2-Aceto-2-hydroxybutanoate <=> (R)-3-Hydroxy-3-methyl-2-oxopentanoate (R05069, EC 1.1.1.86). Catalysed by ketol-acid reductoisomerase: AN480_19390.
Step 8: (R)-3-Hydroxy-3-methyl-2-oxopentanoate <=> (R)-2,3-Dihydroxy-3-methylpentanoate. (R)-2,3-Dihydroxy-3-methylpentanoate + NADP+ <=> (R)-3-Hydroxy-3-methyl-2-oxopentanoate + NADPH + H+ (R05068, EC 1.1.1.86). Catalysed by ketol-acid reductoisomerase: AN480_19390.
Step 9: (R)-2,3-Dihydroxy-3-methylpentanoate => (S)-3-Methyl-2-oxopentanoic acid. (R)-2,3-Dihydroxy-3-methylpentanoate <=> (S)-3-Methyl-2-oxopentanoic acid + H2O (R05070, EC 4.2.1.9). Catalysed by dihydroxy-acid dehydratase: AN480_25490.
Step 10: (S)-3-Methyl-2-oxopentanoic acid => L-Isoleucine. L-Isoleucine + 2-Oxoglutarate <=> (S)-3-Methyl-2-oxopentanoic acid + L-Glutamate (R02199, EC 2.6.1.42). Catalysed by branched-chain amino acid aminotransferase: AN480_11530.

[Leucine biosynthesis, 2-oxoisovalerate => 2-oxoisocaproate (module M00432, complete in this genome)]
Step 1: 3-Methyl-2-oxobutanoic acid + Acetyl-CoA => alpha-Isopropylmalate. alpha-Isopropylmalate + CoA <=> Acetyl-CoA + 3-Methyl-2-oxobutanoic acid + H2O (R01213, EC 2.3.3.13). Catalysed by 2-isopropylmalate synthase: AN480_01760.
Step 2: alpha-Isopropylmalate <=> (2R,3S)-3-Isopropylmalate. alpha-Isopropylmalate <=> 2-Isopropylmaleate + H2O (R03968, EC 4.2.1.33). Catalysed by 3-isopropylmalate/(R)-2-methylmalate dehydratase large subunit: AN480_19325; 3-isopropylmalate/(R)-2-methylmalate dehydratase small subunit: AN480_19320. Then: (2R,3S)-3-Isopropylmalate <=> 2-Isopropylmaleate + H2O (R04001, EC 4.2.1.33). Catalysed by 3-isopropylmalate/(R)-2-methylmalate dehydratase large subunit: AN480_19325; 3-isopropylmalate/(R)-2-methylmalate dehydratase small subunit: AN480_19320.
Step 3: (2R,3S)-3-Isopropylmalate => 4-Methyl-2-oxopentanoate. (2R,3S)-3-Isopropylmalate + NAD+ <=> (2S)-2-Isopropyl-3-oxosuccinate + NADH + H+ (R04426, EC 1.1.1.85). Catalysed by 3-isopropylmalate dehydrogenase: AN480_19370. Then: 4-Methyl-2-oxopentanoate + CO2 <=> (2S)-2-Isopropyl-3-oxosuccinate (R01652). Non-enzymatic.

[Isoleucine biosynthesis, pyruvate => 2-oxobutanoate (module M00535, partly present)]
Step 1: Pyruvate => (R)-2-Methylmalate. Reaction R07399. No gene is listed for this step.
Step 2: (R)-2-Methylmalate => 2-Methylmaleate. (R)-2-Methylmalate <=> 2-Methylmaleate + H2O (R03896, EC 4.2.1.35). Catalysed by 3-isopropylmalate/(R)-2-methylmalate dehydratase large subunit: AN480_19325; 3-isopropylmalate/(R)-2-methylmalate dehydratase small subunit: AN480_19320.
Step 3: 2-Methylmaleate => D-erythro-3-Methylmalate. 2-Methylmaleate + H2O <=> D-erythro-3-Methylmalate (R03898, EC 4.2.1.35). Catalysed by 3-isopropylmalate/(R)-2-methylmalate dehydratase large subunit: AN480_19325; 3-isopropylmalate/(R)-2-methylmalate dehydratase small subunit: AN480_19320.
Step 4: D-erythro-3-Methylmalate => 2-Oxobutanoate. 2-Oxobutanoate + CO2 + NADH + H+ <=> D-erythro-3-Methylmalate + NAD+ (R00994, EC 1.1.1.85). Catalysed by 3-isopropylmalate dehydrogenase: AN480_19370.

[Further reactions]
L-Threonine => 2-Oxobutanoate. L-Threonine <=> 2-Oxobutanoate + Ammonia (R00996, EC 4.3.1.19). Catalysed by threonine dehydratase: AN480_15930.
3-Methyl-2-oxobutanoic acid <=> L-Valine. L-Valine + Pyruvate <=> 3-Methyl-2-oxobutanoic acid + L-Alanine (R01215, EC 2.6.1.66). Catalysed by alanine-synthesizing transaminase: AN480_24565.
L-Leucine <=> 4-Methyl-2-oxopentanoate. L-Leucine + 2-Oxoglutarate <=> 4-Methyl-2-oxopentanoate + L-Glutamate (R01090, EC 2.6.1.42). Catalysed by branched-chain amino acid aminotransferase: AN480_11530.

[Compounds on the reference map, across all species]
Pyruvate; Acetyl-CoA; 2-Oxobutanoate; L-Leucine; 3-Methyl-2-oxobutanoic acid; L-Valine; L-Threonine; 4-Methyl-2-oxopentanoate; L-Isoleucine; (S)-3-Methyl-2-oxopentanoic acid; 2-Methylmaleate; alpha-Isopropylmalate; (R)-2-Methylmalate; 2-Isopropylmaleate; 3-Hydroxy-3-methyl-2-oxobutanoic acid; (2S)-2-Isopropyl-3-oxosuccinate; (R)-2,3-Dihydroxy-3-methylbutanoate; (2R,3S)-3-Isopropylmalate; (S)-2-Aceto-2-hydroxybutanoate; (R)-2,3-Dihydroxy-3-methylpentanoate; (S)-2-Acetolactate; D-erythro-3-Methylmalate; (R)-3-Hydroxy-3-methyl-2-oxopentanoate

[Modules complete in this genome]
Valine/isoleucine biosynthesis, pyruvate => valine / 2-oxobutanoate => isoleucine (M00019)
Isoleucine biosynthesis, threonine => 2-oxobutanoate => isoleucine (M00570)
Leucine biosynthesis, 2-oxoisovalerate => 2-oxoisocaproate (M00432)

[Related pathways]
Glycine, serine and threonine metabolism; Valine, leucine and isoleucine degradation; Pyruvate metabolism
